SRR9220598.asm1 (Gibbons-Lab/2021_microbiome_course_data): Respiratory chain
Organism: an organism or community that the file does not name
3 reactions and 11 genes.
The model file names no subsystems; reactions are grouped by the subsystem or pathway that their identifiers have in BiGG, VMH, KEGG or MetaCyc, so a group may be only a fragment of its pathway.

1. HYDA1
   Hydrogen [extracellular space] + 2 H+ [cytosol] + Menaquinone 6 [cytosol] => 2 H+ [extracellular space] + Menaquinol 6 [cytosol]
   Genes: k141_67_50 and k141_67_52 and k141_67_53

2. NADPHQR
   H+ + Menaquinone 6 + Nicotinamide adenine dinucleotide phosphate - reduced => Menaquinol 6 + Nicotinamide adenine dinucleotide phosphate  (cytosol)
   Genes: k141_89_32

3. NDH 1
   3 H+ [cytosol] + Menaquinone 6 [cytosol] + Nicotinamide adenine dinucleotide phosphate - reduced [cytosol] => 2 H+ [extracellular space] + Menaquinol 6 [cytosol] + Nicotinamide adenine dinucleotide phosphate [cytosol]
   Genes: k141_161_108 and k141_161_109 and k141_161_113 and k141_161_117 and k141_161_418 and k141_161_419 and k141_161_430